One subsystem of iNJ661_biomass9_plus_vitamins_0.052 (SBRG/MetPath), a genome-scale metabolic model of Mycobacterium tuberculosis H37Rv: 19 reactions and 29 genes.

1. oxoglutarate dehydrogenase dihydrolipoamide S succinyltransferase, EC 2.3.1.61
   CoA + S Succinyldihydrolipoamide => Dihydrolipoamide + Succinyl CoA  (cytosol)
   Genes: dlaT

2. pyruvate dehydrogenase dihydrolipoamide dehydrogenase, EC 1.8.1.4
   Dihydrolipoamide + NAD+ => H + Lipoamide + Nicotinamide adenine dinucleotide reduced  (cytosol)
   Genes: lpdC or Rv0843

3. succinyl CoA synthetase ADP forming, EC 6.2.1.5
   ATP + CoA + Succinate <=> ADP + Phosphate + Succinyl CoA  (cytosol)
   Genes: sucC and sucD

4. pyruvate carboxylase, EC 6.4.1.1
   ATP + Bicarbonate + Pyruvate => ADP + H + Oxaloacetate + Phosphate  (cytosol)
   Genes: dut or pca

5. Citrate lyase reversible, EC 4.1.3.6
   Citrate <=> Acetate + Oxaloacetate  (cytosol)
   Genes: citE or Rv2075c

6. citrate synthase, EC 2.3.3.1, 2.3.3.16, 2.3.3.3
   Acetyl CoA + H2O + Oxaloacetate => Citrate + CoA + H  (cytosol)
   Genes: citA or gltA2 or prpC

7. aconitase, EC 4.2.1.3
   Citrate <=> Isocitrate  (cytosol)
   Genes: acn

8. isocitrate dehydrogenase NADP, EC 1.1.1.42
   Isocitrate + NADP+ => 2 Oxoglutarate + CO2 + Nicotinamide adenine dinucleotide phosphate reduced  (cytosol)
   Genes: icd1 or icd2

9. 2 oxoglutarate decarboxylase, EC 4.1.1.71
   2 Oxoglutarate + H => CO2 + Succinic semialdehyde  (cytosol)
   Genes: Rv1248c

10. malate dehydrogenase, EC 1.1.1.37
   L Malate + NAD+ <=> H + Nicotinamide adenine dinucleotide reduced + Oxaloacetate  (cytosol)
   Genes: mdh

11. phosphoenolpyruvate carboxykinase GTP, EC 4.1.1.32
   GTP + Oxaloacetate <=> CO2 + GDP + Phosphoenolpyruvate  (cytosol)
   Genes: pckA

12. phosphoenolpyruvate carboxykinase, EC 4.1.1.49
   ATP + Oxaloacetate <=> ADP + CO2 + Phosphoenolpyruvate  (cytosol)
   Genes: pckA

13. fumarate reductase, EC 1.3.99.1
   FADH2 + Fumarate => FAD + Succinate  (cytosol)
   Genes: frdA and frdB and frdC and frdD

14. fumarate reductase, EC 1.3.99.1
   Fumarate + Menaquinol 6 <=> Menaquinone 6 + Succinate  (cytosol)
   Genes: frdA and frdB and frdC and frdD

15. Propanoyl CoA succinate CoA transferase, EC 2.8.3.1
   Propanoyl CoA + Succinate => Propionate n C30 + Succinyl CoA  (cytosol)

16. succinate dehydrogenase, EC 1.3.99.1
   FAD + Succinate => FADH2 + Fumarate  (cytosol)
   Genes: (sdhC and sdhD and sdhA and sdhB) or (Rv0247c and sdhC and sdhD and sdhA) or (Rv0248c and sdhC and sdhD and sdhA)

17. fumarate reductase, EC 1.3.99.1
   Fumarate + Menaquinol 8 => Menaquinone 8 + Succinate  (cytosol)
   Genes: (sdhC and sdhD and sdhA and sdhB) or (Rv0247c and sdhC and sdhD and sdhA) or (Rv0248c and sdhC and sdhD and sdhA)

18. fumarate reductase, EC 1.3.99.1
   2 Demethylmenaquinol 8 + Fumarate => 2 Demethylmenaquinone 8 + Succinate  (cytosol)
   Genes: (sdhC and sdhD and sdhA and sdhB) or (Rv0247c and sdhC and sdhD and sdhA) or (Rv0248c and sdhC and sdhD and sdhA)

19. fumarase, EC 4.2.1.2
   Fumarate + H2O <=> L Malate  (cytosol)
   Genes: fum

Subsystem: Citric Acid Cycle